Fatty acid metabolism - Marinobacter sp. NP-4(2019)
KEGG pathway manp01212
Organism: Marinobacter sp. NP-4(2019) (Prokaryotes > Bacteria > other Gammaproteobacteria > Marinobacter)
The steps and any description are KEGG's general ones. This genome's genes are matched to them by orthology.
Class: Pathway map

## Fatty acid biosynthesis, elongation (module M00083, complete in this genome)
1. Acetyl-[acyl-carrier protein] + Malonyl-[acyl-carrier protein] => Acetoacetyl-[acp]. Acetyl-[acyl-carrier protein] + Malonyl-[acyl-carrier protein] <=> Acetoacetyl-[acp] + CO2 + Acyl-carrier protein (R04355, EC 2.3.1.179, 2.3.1.41). Catalysed by 3-oxoacyl-[acyl-carrier-protein] synthase I: EHN06_05245, EHN06_16690; 3-oxoacyl-[acyl-carrier-protein] synthase II: fabF (EHN06_12725).
2. Acetoacetyl-[acp] => (3R)-3-Hydroxybutanoyl-[acyl-carrier protein]. (3R)-3-Hydroxybutanoyl-[acyl-carrier protein] + NADP+ <=> Acetoacetyl-[acp] + NADPH + H+ (R04533, EC 1.1.1.100). Catalysed by 3-oxoacyl-[acyl-carrier protein] reductase: fabG (EHN06_12735), EHN06_13415, EHN06_13510.
3. (3R)-3-Hydroxybutanoyl-[acyl-carrier protein] => But-2-enoyl-[acyl-carrier protein]. (3R)-3-Hydroxybutanoyl-[acyl-carrier protein] <=> But-2-enoyl-[acyl-carrier protein] + H2O (R04428, EC 4.2.1.59). Catalysed by 3-hydroxyacyl-[acyl-carrier protein] dehydratase / trans-2-decenoyl-[acyl-carrier protein] isomerase: EHN06_16685; 3-hydroxyacyl-[acyl-carrier-protein] dehydratase: fabZ (EHN06_07510).
4. But-2-enoyl-[acyl-carrier protein] => Butyryl-[acp]. Butyryl-[acp] + NAD+ <=> But-2-enoyl-[acyl-carrier protein] + NADH + H+ (R04429, EC 1.3.1.9). Catalysed by enoyl-[acyl-carrier protein] reductase I: EHN06_11000. Alternatively: Butyryl-[acp] + NADP+ <=> But-2-enoyl-[acyl-carrier protein] + NADPH + H+ (R04430, EC 1.3.1.10). Catalysed by enoyl-[acyl-carrier protein] reductase I: EHN06_11000.
5. Butyryl-[acp] + Malonyl-[acyl-carrier protein] => 3-Oxohexanoyl-[acp]. Butyryl-[acp] + Malonyl-[acyl-carrier protein] <=> 3-Oxohexanoyl-[acp] + CO2 + Acyl-carrier protein (R04952, EC 2.3.1.179, 2.3.1.41). Catalysed by 3-oxoacyl-[acyl-carrier-protein] synthase I: EHN06_05245, EHN06_16690; 3-oxoacyl-[acyl-carrier-protein] synthase II: fabF.
6. 3-Oxohexanoyl-[acp] => (3R)-3-Hydroxyhexanoyl-[acyl-carrier protein]. (3R)-3-Hydroxyhexanoyl-[acyl-carrier protein] + NADP+ <=> 3-Oxohexanoyl-[acp] + NADPH + H+ (R04953, EC 1.1.1.100). Catalysed by 3-oxoacyl-[acyl-carrier protein] reductase: fabG, EHN06_13415, EHN06_13510.
7. (3R)-3-Hydroxyhexanoyl-[acyl-carrier protein] => trans-Hex-2-enoyl-[acp]. (3R)-3-Hydroxyhexanoyl-[acyl-carrier protein] <=> trans-Hex-2-enoyl-[acp] + H2O (R04954, EC 4.2.1.59). Catalysed by 3-hydroxyacyl-[acyl-carrier protein] dehydratase / trans-2-decenoyl-[acyl-carrier protein] isomerase: EHN06_16685; 3-hydroxyacyl-[acyl-carrier-protein] dehydratase: fabZ.
8. trans-Hex-2-enoyl-[acp] => Hexanoyl-[acp]. Hexanoyl-[acp] + NAD+ <=> trans-Hex-2-enoyl-[acp] + NADH + H+ (R04955, EC 1.3.1.9). Catalysed by enoyl-[acyl-carrier protein] reductase I: EHN06_11000. Alternatively: Hexanoyl-[acp] + NADP+ <=> trans-Hex-2-enoyl-[acp] + NADPH + H+ (R04956, EC 1.3.1.10). Catalysed by enoyl-[acyl-carrier protein] reductase I: EHN06_11000.
9. Hexanoyl-[acp] + Malonyl-[acyl-carrier protein] => 3-Oxooctanoyl-[acp]. Hexanoyl-[acp] + Malonyl-[acyl-carrier protein] <=> 3-Oxooctanoyl-[acp] + CO2 + Acyl-carrier protein (R04957, EC 2.3.1.179, 2.3.1.41). Catalysed by 3-oxoacyl-[acyl-carrier-protein] synthase I: EHN06_05245, EHN06_16690; 3-oxoacyl-[acyl-carrier-protein] synthase II: fabF.
10. 3-Oxooctanoyl-[acp] => (3R)-3-Hydroxyoctanoyl-[acyl-carrier protein]. (3R)-3-Hydroxyoctanoyl-[acyl-carrier protein] + NADP+ <=> 3-Oxooctanoyl-[acp] + NADPH + H+ (R04536, EC 1.1.1.100). Catalysed by 3-oxoacyl-[acyl-carrier protein] reductase: fabG, EHN06_13415, EHN06_13510.
11. (3R)-3-Hydroxyoctanoyl-[acyl-carrier protein] => trans-Oct-2-enoyl-[acp]. (3R)-3-Hydroxyoctanoyl-[acyl-carrier protein] <=> trans-Oct-2-enoyl-[acp] + H2O (R04537, EC 4.2.1.59). Catalysed by 3-hydroxyacyl-[acyl-carrier protein] dehydratase / trans-2-decenoyl-[acyl-carrier protein] isomerase: EHN06_16685; 3-hydroxyacyl-[acyl-carrier-protein] dehydratase: fabZ.
12. trans-Oct-2-enoyl-[acp] => Octanoyl-[acp]. Octanoyl-[acp] + NAD+ <=> trans-Oct-2-enoyl-[acp] + NADH + H+ (R04958, EC 1.3.1.9). Catalysed by enoyl-[acyl-carrier protein] reductase I: EHN06_11000. Alternatively: Octanoyl-[acp] + NADP+ <=> trans-Oct-2-enoyl-[acp] + NADPH + H+ (R04959, EC 1.3.1.10). Catalysed by enoyl-[acyl-carrier protein] reductase I: EHN06_11000.
13. Octanoyl-[acp] + Malonyl-[acyl-carrier protein] => 3-Oxodecanoyl-[acp]. Octanoyl-[acp] + Malonyl-[acyl-carrier protein] <=> 3-Oxodecanoyl-[acp] + CO2 + Acyl-carrier protein (R04960, EC 2.3.1.179, 2.3.1.41). Catalysed by 3-oxoacyl-[acyl-carrier-protein] synthase I: EHN06_05245, EHN06_16690; 3-oxoacyl-[acyl-carrier-protein] synthase II: fabF.
14. 3-Oxodecanoyl-[acp] => (3R)-3-Hydroxydecanoyl-[acyl-carrier protein]. (3R)-3-Hydroxydecanoyl-[acyl-carrier protein] + NADP+ <=> 3-Oxodecanoyl-[acp] + NADPH (R04534, EC 1.1.1.100). Catalysed by 3-oxoacyl-[acyl-carrier protein] reductase: fabG, EHN06_13415, EHN06_13510.
15. (3R)-3-Hydroxydecanoyl-[acyl-carrier protein] => trans-Dec-2-enoyl-[acp]. (3R)-3-Hydroxydecanoyl-[acyl-carrier protein] <=> trans-Dec-2-enoyl-[acp] + H2O (R04535, EC 4.2.1.59). Catalysed by 3-hydroxyacyl-[acyl-carrier protein] dehydratase / trans-2-decenoyl-[acyl-carrier protein] isomerase: EHN06_16685; 3-hydroxyacyl-[acyl-carrier-protein] dehydratase: fabZ.
16. trans-Dec-2-enoyl-[acp] => Decanoyl-[acp]. Decanoyl-[acp] + NAD+ <=> trans-Dec-2-enoyl-[acp] + NADH + H+ (R04961, EC 1.3.1.9). Catalysed by enoyl-[acyl-carrier protein] reductase I: EHN06_11000. Alternatively: Decanoyl-[acp] + NADP+ <=> trans-Dec-2-enoyl-[acp] + NADPH + H+ (R04962, EC 1.3.1.10). Catalysed by enoyl-[acyl-carrier protein] reductase I: EHN06_11000.
17. Decanoyl-[acp] + Malonyl-[acyl-carrier protein] => 3-Oxododecanoyl-[acp]. Decanoyl-[acp] + Malonyl-[acyl-carrier protein] <=> 3-Oxododecanoyl-[acp] + CO2 + Acyl-carrier protein (R04963, EC 2.3.1.179, 2.3.1.41). Catalysed by 3-oxoacyl-[acyl-carrier-protein] synthase I: EHN06_05245, EHN06_16690; 3-oxoacyl-[acyl-carrier-protein] synthase II: fabF.
18. 3-Oxododecanoyl-[acp] => (3R)-3-Hydroxydodecanoyl-[acyl-carrier protein]. (3R)-3-Hydroxydodecanoyl-[acyl-carrier protein] + NADP+ <=> 3-Oxododecanoyl-[acp] + NADPH + H+ (R04964, EC 1.1.1.100). Catalysed by 3-oxoacyl-[acyl-carrier protein] reductase: fabG, EHN06_13415, EHN06_13510.
19. (3R)-3-Hydroxydodecanoyl-[acyl-carrier protein] => trans-Dodec-2-enoyl-[acp]. (3R)-3-Hydroxydodecanoyl-[acyl-carrier protein] <=> trans-Dodec-2-enoyl-[acp] + H2O (R04965, EC 4.2.1.59). Catalysed by 3-hydroxyacyl-[acyl-carrier protein] dehydratase / trans-2-decenoyl-[acyl-carrier protein] isomerase: EHN06_16685; 3-hydroxyacyl-[acyl-carrier-protein] dehydratase: fabZ.
20. trans-Dodec-2-enoyl-[acp] => Dodecanoyl-[acyl-carrier protein]. Dodecanoyl-[acyl-carrier protein] + NAD+ <=> trans-Dodec-2-enoyl-[acp] + NADH + H+ (R04724, EC 1.3.1.9). Catalysed by enoyl-[acyl-carrier protein] reductase I: EHN06_11000. Alternatively: Dodecanoyl-[acyl-carrier protein] + NADP+ <=> trans-Dodec-2-enoyl-[acp] + NADPH + H+ (R04725, EC 1.3.1.10). Catalysed by enoyl-[acyl-carrier protein] reductase I: EHN06_11000.
21. Dodecanoyl-[acyl-carrier protein] + Malonyl-[acyl-carrier protein] => 3-Oxotetradecanoyl-[acp]. Dodecanoyl-[acyl-carrier protein] + Malonyl-[acyl-carrier protein] <=> 3-Oxotetradecanoyl-[acp] + CO2 + Acyl-carrier protein (R04726, EC 2.3.1.179, 2.3.1.41). Catalysed by 3-oxoacyl-[acyl-carrier-protein] synthase I: EHN06_05245, EHN06_16690; 3-oxoacyl-[acyl-carrier-protein] synthase II: fabF.
22. 3-Oxotetradecanoyl-[acp] => (3R)-3-Hydroxytetradecanoyl-[acyl-carrier protein]. (3R)-3-Hydroxytetradecanoyl-[acyl-carrier protein] + NADP+ <=> 3-Oxotetradecanoyl-[acp] + NADPH + H+ (R04566, EC 1.1.1.100). Catalysed by 3-oxoacyl-[acyl-carrier protein] reductase: fabG, EHN06_13415, EHN06_13510.
23. (3R)-3-Hydroxytetradecanoyl-[acyl-carrier protein] => trans-Tetradec-2-enoyl-[acp]. (3R)-3-Hydroxytetradecanoyl-[acyl-carrier protein] <=> trans-Tetradec-2-enoyl-[acp] + H2O (R04568, EC 4.2.1.59). Catalysed by 3-hydroxyacyl-[acyl-carrier protein] dehydratase / trans-2-decenoyl-[acyl-carrier protein] isomerase: EHN06_16685; 3-hydroxyacyl-[acyl-carrier-protein] dehydratase: fabZ.
24. trans-Tetradec-2-enoyl-[acp] => Tetradecanoyl-[acp]. Tetradecanoyl-[acp] + NAD+ <=> trans-Tetradec-2-enoyl-[acp] + NADH + H+ (R04966, EC 1.3.1.9). Catalysed by enoyl-[acyl-carrier protein] reductase I: EHN06_11000. Alternatively: Tetradecanoyl-[acp] + NADP+ <=> trans-Tetradec-2-enoyl-[acp] + NADPH + H+ (R04967, EC 1.3.1.10). Catalysed by enoyl-[acyl-carrier protein] reductase I: EHN06_11000.
25. Tetradecanoyl-[acp] + Malonyl-[acyl-carrier protein] => 3-Oxohexadecanoyl-[acp]. Tetradecanoyl-[acp] + Malonyl-[acyl-carrier protein] <=> 3-Oxohexadecanoyl-[acp] + CO2 + Acyl-carrier protein (R04968, EC 2.3.1.179, 2.3.1.41). Catalysed by 3-oxoacyl-[acyl-carrier-protein] synthase I: EHN06_05245, EHN06_16690; 3-oxoacyl-[acyl-carrier-protein] synthase II: fabF.
26. 3-Oxohexadecanoyl-[acp] => (3R)-3-Hydroxypalmitoyl-[acyl-carrier protein]. (3R)-3-Hydroxypalmitoyl-[acyl-carrier protein] + NADP+ <=> 3-Oxohexadecanoyl-[acp] + NADPH + H+ (R04543, EC 1.1.1.100). Catalysed by 3-oxoacyl-[acyl-carrier protein] reductase: fabG, EHN06_13415, EHN06_13510.
27. (3R)-3-Hydroxypalmitoyl-[acyl-carrier protein] => trans-Hexadec-2-enoyl-[acp]. (3R)-3-Hydroxypalmitoyl-[acyl-carrier protein] <=> trans-Hexadec-2-enoyl-[acp] + H2O (R04544, EC 4.2.1.59). Catalysed by 3-hydroxyacyl-[acyl-carrier protein] dehydratase / trans-2-decenoyl-[acyl-carrier protein] isomerase: EHN06_16685; 3-hydroxyacyl-[acyl-carrier-protein] dehydratase: fabZ.
28. trans-Hexadec-2-enoyl-[acp] => Hexadecanoyl-[acp]. Hexadecanoyl-[acp] + NAD+ <=> trans-Hexadec-2-enoyl-[acp] + NADH + H+ (R04969, EC 1.3.1.9). Catalysed by enoyl-[acyl-carrier protein] reductase I: EHN06_11000. Alternatively: Hexadecanoyl-[acp] + NADP+ <=> trans-Hexadec-2-enoyl-[acp] + NADPH + H+ (R04970, EC 1.3.1.10). Catalysed by enoyl-[acyl-carrier protein] reductase I: EHN06_11000.

## beta-Oxidation (module M00087, complete in this genome)
1. Palmitoyl-CoA => trans-Hexadec-2-enoyl-CoA. Palmitoyl-CoA + FAD <=> trans-Hexadec-2-enoyl-CoA + FADH2 (R01279, EC 1.3.8.7, 1.3.8.8, 1.3.99.-). Catalysed by acyl-CoA dehydrogenase: EHN06_00110, EHN06_01450, EHN06_02590, EHN06_02690, EHN06_05970, EHN06_13370, EHN06_17680; long-chain-acyl-CoA dehydrogenase: EHN06_02500, EHN06_05175, EHN06_06870; acyl-CoA dehydrogenase: EHN06_18610, EHN06_19600.
2. trans-Hexadec-2-enoyl-CoA <=> (S)-3-Hydroxyhexadecanoyl-CoA. (S)-3-Hydroxyhexadecanoyl-CoA <=> trans-Hexadec-2-enoyl-CoA + H2O (R04738, EC 4.2.1.17). Catalysed by enoyl-CoA hydratase: EHN06_20175; 3-hydroxyacyl-CoA dehydrogenase / enoyl-CoA hydratase / 3-hydroxybutyryl-CoA epimerase: EHN06_07805; 3-hydroxyacyl-CoA dehydrogenase / enoyl-CoA hydratase / 3-hydroxybutyryl-CoA epimerase / enoyl-CoA isomerase: fadB (EHN06_09345).
3. (S)-3-Hydroxyhexadecanoyl-CoA <=> 3-Oxopalmitoyl-CoA. (S)-3-Hydroxyhexadecanoyl-CoA + NAD+ <=> 3-Oxopalmitoyl-CoA + NADH + H+ (R04737, EC 1.1.1.35). Catalysed by 3-hydroxyacyl-CoA dehydrogenase / enoyl-CoA hydratase / 3-hydroxybutyryl-CoA epimerase: EHN06_07805; 3-hydroxyacyl-CoA dehydrogenase / enoyl-CoA hydratase / 3-hydroxybutyryl-CoA epimerase / enoyl-CoA isomerase: fadB; 3-hydroxyacyl-CoA dehydrogenase: EHN06_01555, EHN06_19040, EHN06_19710.
4. 3-Oxopalmitoyl-CoA <=> Tetradecanoyl-CoA + Acetyl-CoA. Tetradecanoyl-CoA + Acetyl-CoA <=> CoA + 3-Oxopalmitoyl-CoA (R03991, EC 2.3.1.16). Catalysed by acetyl-CoA acyltransferase: fadA (EHN06_09350).
5. Tetradecanoyl-CoA => trans-Tetradec-2-enoyl-CoA. Tetradecanoyl-CoA + FAD <=> trans-Tetradec-2-enoyl-CoA + FADH2 (R03990, EC 1.3.8.7, 1.3.8.8, 1.3.99.-). Catalysed by acyl-CoA dehydrogenase: EHN06_00110, EHN06_01450, EHN06_02590, EHN06_02690, EHN06_05970, EHN06_13370, EHN06_17680; long-chain-acyl-CoA dehydrogenase: EHN06_02500, EHN06_05175, EHN06_06870; acyl-CoA dehydrogenase: EHN06_18610, EHN06_19600.
6. trans-Tetradec-2-enoyl-CoA <=> (S)-3-Hydroxytetradecanoyl-CoA. (S)-3-Hydroxytetradecanoyl-CoA <=> trans-Tetradec-2-enoyl-CoA + H2O (R04740, EC 4.2.1.17). Catalysed by enoyl-CoA hydratase: EHN06_20175; 3-hydroxyacyl-CoA dehydrogenase / enoyl-CoA hydratase / 3-hydroxybutyryl-CoA epimerase: EHN06_07805; 3-hydroxyacyl-CoA dehydrogenase / enoyl-CoA hydratase / 3-hydroxybutyryl-CoA epimerase / enoyl-CoA isomerase: fadB.
7. (S)-3-Hydroxytetradecanoyl-CoA <=> 3-Oxotetradecanoyl-CoA. (S)-3-Hydroxytetradecanoyl-CoA + NAD+ <=> 3-Oxotetradecanoyl-CoA + NADH (R04739, EC 1.1.1.35). Catalysed by 3-hydroxyacyl-CoA dehydrogenase / enoyl-CoA hydratase / 3-hydroxybutyryl-CoA epimerase: EHN06_07805; 3-hydroxyacyl-CoA dehydrogenase / enoyl-CoA hydratase / 3-hydroxybutyryl-CoA epimerase / enoyl-CoA isomerase: fadB; 3-hydroxyacyl-CoA dehydrogenase: EHN06_01555, EHN06_19040, EHN06_19710.
8. 3-Oxotetradecanoyl-CoA <=> Lauroyl-CoA + Acetyl-CoA. Lauroyl-CoA + Acetyl-CoA <=> CoA + 3-Oxotetradecanoyl-CoA (R03858, EC 2.3.1.16). Catalysed by acetyl-CoA acyltransferase: fadA.
9. Lauroyl-CoA => 2-trans-Dodecenoyl-CoA. Lauroyl-CoA + FAD <=> 2-trans-Dodecenoyl-CoA + FADH2 (R03857, EC 1.3.8.7, 1.3.8.8, 1.3.99.-). Catalysed by acyl-CoA dehydrogenase: EHN06_00110, EHN06_01450, EHN06_02590, EHN06_02690, EHN06_05970, EHN06_13370, EHN06_17680; long-chain-acyl-CoA dehydrogenase: EHN06_02500, EHN06_05175, EHN06_06870; acyl-CoA dehydrogenase: EHN06_18610, EHN06_19600.
10. 2-trans-Dodecenoyl-CoA <=> (S)-3-Hydroxydodecanoyl-CoA. (S)-3-Hydroxydodecanoyl-CoA <=> 2-trans-Dodecenoyl-CoA + H2O (R04170, EC 4.2.1.17). Catalysed by enoyl-CoA hydratase: EHN06_20175; 3-hydroxyacyl-CoA dehydrogenase / enoyl-CoA hydratase / 3-hydroxybutyryl-CoA epimerase: EHN06_07805; 3-hydroxyacyl-CoA dehydrogenase / enoyl-CoA hydratase / 3-hydroxybutyryl-CoA epimerase / enoyl-CoA isomerase: fadB.
11. (S)-3-Hydroxydodecanoyl-CoA <=> 3-Oxododecanoyl-CoA. (S)-3-Hydroxydodecanoyl-CoA + NAD+ <=> 3-Oxododecanoyl-CoA + NADH + H+ (R04741, EC 1.1.1.35). Catalysed by 3-hydroxyacyl-CoA dehydrogenase / enoyl-CoA hydratase / 3-hydroxybutyryl-CoA epimerase: EHN06_07805; 3-hydroxyacyl-CoA dehydrogenase / enoyl-CoA hydratase / 3-hydroxybutyryl-CoA epimerase / enoyl-CoA isomerase: fadB; 3-hydroxyacyl-CoA dehydrogenase: EHN06_01555, EHN06_19040, EHN06_19710.
12. 3-Oxododecanoyl-CoA <=> Decanoyl-CoA + Acetyl-CoA. Decanoyl-CoA + Acetyl-CoA <=> CoA + 3-Oxododecanoyl-CoA (R04742, EC 2.3.1.16). Catalysed by acetyl-CoA acyltransferase: fadA.
13. Decanoyl-CoA => trans-Dec-2-enoyl-CoA. Decanoyl-CoA + FAD <=> trans-Dec-2-enoyl-CoA + FADH2 (R04754, EC 1.3.8.7, 1.3.8.8, 1.3.99.-). Catalysed by acyl-CoA dehydrogenase: EHN06_00110, EHN06_01450, EHN06_02590, EHN06_02690, EHN06_05970, EHN06_13370, EHN06_17680; long-chain-acyl-CoA dehydrogenase: EHN06_02500, EHN06_05175, EHN06_06870; acyl-CoA dehydrogenase: EHN06_18610, EHN06_19600.
14. trans-Dec-2-enoyl-CoA <=> (S)-Hydroxydecanoyl-CoA. (S)-Hydroxydecanoyl-CoA <=> trans-Dec-2-enoyl-CoA + H2O (R04744, EC 4.2.1.17). Catalysed by enoyl-CoA hydratase: EHN06_20175; 3-hydroxyacyl-CoA dehydrogenase / enoyl-CoA hydratase / 3-hydroxybutyryl-CoA epimerase: EHN06_07805; 3-hydroxyacyl-CoA dehydrogenase / enoyl-CoA hydratase / 3-hydroxybutyryl-CoA epimerase / enoyl-CoA isomerase: fadB.
15. (S)-Hydroxydecanoyl-CoA <=> 3-Oxodecanoyl-CoA. (S)-Hydroxydecanoyl-CoA + NAD+ <=> 3-Oxodecanoyl-CoA + NADH + H+ (R04743, EC 1.1.1.35). Catalysed by 3-hydroxyacyl-CoA dehydrogenase: EHN06_01555, EHN06_19040, EHN06_19710.
16. 3-Oxodecanoyl-CoA <=> Octanoyl-CoA + Acetyl-CoA. Octanoyl-CoA + Acetyl-CoA <=> CoA + 3-Oxodecanoyl-CoA (R03778, EC 2.3.1.16). Catalysed by acetyl-CoA acyltransferase: fadA.
17. Octanoyl-CoA => trans-Oct-2-enoyl-CoA. Octanoyl-CoA + FAD <=> trans-Oct-2-enoyl-CoA + FADH2 (R03777, EC 1.3.8.7, 1.3.8.8, 1.3.99.-). Catalysed by acyl-CoA dehydrogenase: EHN06_00110, EHN06_01450, EHN06_02590, EHN06_02690, EHN06_05970, EHN06_13370, EHN06_17680; long-chain-acyl-CoA dehydrogenase: EHN06_02500, EHN06_05175, EHN06_06870; acyl-CoA dehydrogenase: EHN06_18610, EHN06_19600.
18. trans-Oct-2-enoyl-CoA <=> (S)-3-Hydroxyoctanoyl-CoA. (S)-3-Hydroxyoctanoyl-CoA <=> trans-Oct-2-enoyl-CoA + H2O (R04746, EC 4.2.1.17). Catalysed by enoyl-CoA hydratase: EHN06_20175; 3-hydroxyacyl-CoA dehydrogenase / enoyl-CoA hydratase / 3-hydroxybutyryl-CoA epimerase: EHN06_07805; 3-hydroxyacyl-CoA dehydrogenase / enoyl-CoA hydratase / 3-hydroxybutyryl-CoA epimerase / enoyl-CoA isomerase: fadB.
19. (S)-3-Hydroxyoctanoyl-CoA <=> 3-Oxooctanoyl-CoA. (S)-3-Hydroxyoctanoyl-CoA + NAD+ <=> 3-Oxooctanoyl-CoA + NADH + H+ (R04745, EC 1.1.1.35). Catalysed by 3-hydroxyacyl-CoA dehydrogenase / enoyl-CoA hydratase / 3-hydroxybutyryl-CoA epimerase: EHN06_07805; 3-hydroxyacyl-CoA dehydrogenase / enoyl-CoA hydratase / 3-hydroxybutyryl-CoA epimerase / enoyl-CoA isomerase: fadB; 3-hydroxyacyl-CoA dehydrogenase: EHN06_01555, EHN06_19040, EHN06_19710.
20. 3-Oxooctanoyl-CoA <=> Hexanoyl-CoA + Acetyl-CoA. Hexanoyl-CoA + Acetyl-CoA <=> CoA + 3-Oxooctanoyl-CoA (R04747, EC 2.3.1.16). Catalysed by acetyl-CoA acyltransferase: fadA.
21. Hexanoyl-CoA => trans-Hex-2-enoyl-CoA. Hexanoyl-CoA + FAD <=> trans-Hex-2-enoyl-CoA + FADH2 (R04751, EC 1.3.8.7, 1.3.8.8, 1.3.99.-). Catalysed by acyl-CoA dehydrogenase: EHN06_00110, EHN06_01450, EHN06_02590, EHN06_02690, EHN06_05970, EHN06_13370, EHN06_17680; long-chain-acyl-CoA dehydrogenase: EHN06_02500, EHN06_05175, EHN06_06870; acyl-CoA dehydrogenase: EHN06_18610, EHN06_19600.
22. trans-Hex-2-enoyl-CoA <=> (S)-Hydroxyhexanoyl-CoA. (S)-Hydroxyhexanoyl-CoA <=> trans-Hex-2-enoyl-CoA + H2O (R04749, EC 4.2.1.17). Catalysed by enoyl-CoA hydratase: EHN06_20175; 3-hydroxyacyl-CoA dehydrogenase / enoyl-CoA hydratase / 3-hydroxybutyryl-CoA epimerase: EHN06_07805; 3-hydroxyacyl-CoA dehydrogenase / enoyl-CoA hydratase / 3-hydroxybutyryl-CoA epimerase / enoyl-CoA isomerase: fadB.
23. (S)-Hydroxyhexanoyl-CoA <=> 3-Oxohexanoyl-CoA. (S)-Hydroxyhexanoyl-CoA + NAD+ <=> 3-Oxohexanoyl-CoA + NADH + H+ (R04748, EC 1.1.1.35). Catalysed by 3-hydroxyacyl-CoA dehydrogenase / enoyl-CoA hydratase / 3-hydroxybutyryl-CoA epimerase: EHN06_07805; 3-hydroxyacyl-CoA dehydrogenase / enoyl-CoA hydratase / 3-hydroxybutyryl-CoA epimerase / enoyl-CoA isomerase: fadB; 3-hydroxyacyl-CoA dehydrogenase: EHN06_01555, EHN06_19040, EHN06_19710.
24. 3-Oxohexanoyl-CoA <=> Butanoyl-CoA + Acetyl-CoA. Acetyl-CoA + Butanoyl-CoA <=> CoA + 3-Oxohexanoyl-CoA (R01177, EC 2.3.1.16, 2.3.1.9). Catalysed by acetyl-CoA C-acetyltransferase: EHN06_01560, EHN06_02510, EHN06_06875, EHN06_07810, EHN06_13410, EHN06_14020, EHN06_16760, EHN06_19035, EHN06_19715; acetyl-CoA acyltransferase: fadA.
25. Butanoyl-CoA <=> Crotonoyl-CoA. Butanoyl-CoA + FAD <=> FADH2 + Crotonoyl-CoA (R01175, EC 1.3.8.7, 1.3.99.-). Catalysed by acyl-CoA dehydrogenase: EHN06_00110, EHN06_01450, EHN06_02590, EHN06_02690, EHN06_05970, EHN06_13370, EHN06_17680; acyl-CoA dehydrogenase: EHN06_18610, EHN06_19600.
26. Crotonoyl-CoA <=> (S)-3-Hydroxybutanoyl-CoA. (S)-3-Hydroxybutanoyl-CoA <=> Crotonoyl-CoA + H2O (R03026, EC 4.2.1.17). Catalysed by enoyl-CoA hydratase: EHN06_20175; 3-hydroxyacyl-CoA dehydrogenase / enoyl-CoA hydratase / 3-hydroxybutyryl-CoA epimerase: EHN06_07805; 3-hydroxyacyl-CoA dehydrogenase / enoyl-CoA hydratase / 3-hydroxybutyryl-CoA epimerase / enoyl-CoA isomerase: fadB.
27. (S)-3-Hydroxybutanoyl-CoA <=> Acetoacetyl-CoA. (S)-3-Hydroxybutanoyl-CoA + NAD+ <=> Acetoacetyl-CoA + NADH + H+ (R01975, EC 1.1.1.35). Catalysed by 3-hydroxyacyl-CoA dehydrogenase / enoyl-CoA hydratase / 3-hydroxybutyryl-CoA epimerase: EHN06_07805; 3-hydroxyacyl-CoA dehydrogenase / enoyl-CoA hydratase / 3-hydroxybutyryl-CoA epimerase / enoyl-CoA isomerase: fadB; 3-hydroxyacyl-CoA dehydrogenase: EHN06_01555, EHN06_19040, EHN06_19710.
28. Acetoacetyl-CoA <=> Acetyl-CoA. 2 Acetyl-CoA <=> CoA + Acetoacetyl-CoA (R00238, EC 2.3.1.16, 2.3.1.9). Catalysed by acetyl-CoA C-acetyltransferase: EHN06_01560, EHN06_02510, EHN06_06875, EHN06_07810, EHN06_13410, EHN06_14020, EHN06_16760, EHN06_19035, EHN06_19715; acetyl-CoA acyltransferase: fadA.

## Fatty acid biosynthesis, initiation (module M00082, complete in this genome)
1. Acetyl-CoA => Malonyl-CoA. ATP + Acetyl-CoA + HCO3- <=> ADP + Orthophosphate + Malonyl-CoA (R00742, EC 6.4.1.2). Catalysed by acetyl-CoA carboxylase, biotin carboxylase subunit: accC (EHN06_17725); acetyl-CoA carboxylase carboxyl transferase subunit alpha: accA (EHN06_08005); acetyl-CoA carboxylase carboxyl transferase subunit beta: EHN06_11065; acetyl-CoA carboxylase biotin carboxyl carrier protein: EHN06_17720.
2. Malonyl-CoA => Malonyl-[acyl-carrier protein]. Malonyl-CoA + Acyl-carrier protein <=> CoA + Malonyl-[acyl-carrier protein] (R01626, EC 2.3.1.39). Catalysed by [acyl-carrier-protein] S-malonyltransferase: fabD (EHN06_12740).
3. From the substrate of step 1: Acetyl-CoA => Acetyl-[acyl-carrier protein]. Reaction R01624. No gene is listed for this step.
4. Acetyl-[acyl-carrier protein] + Malonyl-[acyl-carrier protein] => Acetoacetyl-[acp]. Reaction R04355 (EHN06_05245, EHN06_16690, fabF), as in step 1 of module M00083.
Alternative to steps 3-4: Acetyl-CoA + Malonyl-[acyl-carrier protein] => Acetoacetyl-[acp]. Acetyl-CoA + Malonyl-[acyl-carrier protein] <=> Acetoacetyl-[acp] + CoA + CO2 (R10707, EC 2.3.1.180). Catalysed by 3-oxoacyl-[acyl-carrier-protein] synthase III: EHN06_09735.

## Further reactions
Hexadecanoic acid => Palmitoyl-CoA. ATP + Hexadecanoic acid + CoA <=> AMP + Palmitoyl-CoA + Diphosphate (R01280, EC 6.2.1.3). Catalysed by long-chain-fatty-acid---CoA ligase: EHN06_01435, EHN06_02545, EHN06_09050, EHN06_11255, EHN06_15015.
Hexadecanoyl-[acp] => 3-Oxostearoyl-[acp]. Hexadecanoyl-[acp] + Malonyl-[acyl-carrier protein] <=> 3-Oxostearoyl-[acp] + Acyl-carrier protein + CO2 (R07762, EC 2.3.1.179, 2.3.1.41). Catalysed by 3-oxoacyl-[acyl-carrier-protein] synthase I: EHN06_05245, EHN06_16690; 3-oxoacyl-[acyl-carrier-protein] synthase II: fabF.
3-Oxostearoyl-[acp] => (3R)-3-Hydroxyoctadecanoyl-[acyl-carrier protein]. 3-Oxostearoyl-[acp] + NADPH + H+ <=> (3R)-3-Hydroxyoctadecanoyl-[acyl-carrier protein] + NADP+ (R07763, EC 1.1.1.100). Catalysed by 3-oxoacyl-[acyl-carrier protein] reductase: fabG, EHN06_13415, EHN06_13510.
(3R)-3-Hydroxyoctadecanoyl-[acyl-carrier protein] => (2E)-Octadecenoyl-[acp]. (3R)-3-Hydroxyoctadecanoyl-[acyl-carrier protein] <=> (2E)-Octadecenoyl-[acp] + H2O (R07764, EC 2.3.1.-, 4.2.1.-). Catalysed by 3-hydroxyacyl-[acyl-carrier-protein] dehydratase: fabZ.
(2E)-Octadecenoyl-[acp] => Octadecanoyl-[acyl-carrier protein]. (2E)-Octadecenoyl-[acp] + NADH + H+ <=> Octadecanoyl-[acyl-carrier protein] + NAD+ (R07765, EC 1.3.1.9). Catalysed by enoyl-[acyl-carrier protein] reductase I: EHN06_11000.
Links Stearoyl-CoA and Oleoyl-CoA. Stearoyl-CoA + 2 Ferrocytochrome b5 + Oxygen + 2 H+ <=> Oleoyl-CoA + 2 Ferricytochrome b5 + 2 H2O (R02222, EC 1.14.19.1). Catalysed by stearoyl-CoA desaturase (Delta-9 desaturase): EHN06_10795, EHN06_19165.
Links Stearoyl-CoA and Oleoyl-CoA. Stearoyl-CoA + NADPH + H+ + Oxygen <=> Oleoyl-CoA + NADP+ + 2 H2O (R12048, EC 1.14.19.-). Catalysed by NADPH-dependent stearoyl-CoA 9-desaturase: EHN06_12480, EHN06_16250; stearoyl-CoA 9-desaturase NADPH oxidoreductase: EHN06_12475, EHN06_16245.

## Modules complete in this genome
beta-Oxidation, acyl-CoA synthesis (M00086)
Fatty acid biosynthesis, initiation (M00082)
Fatty acid biosynthesis, elongation (M00083)
beta-Oxidation (M00087)
